One subsystem of Lactobacillus gasseri strain 494_LGAS (Tjmoutinho/Lactobacillus), a genome-scale metabolic model of Lactobacillus gasseri: 3 reactions and 1 gene.
The model file names no subsystems; reactions are grouped by the subsystem or pathway that their identifiers have in BiGG, VMH, KEGG or MetaCyc, so a group may be only a fragment of its pathway.

- Acetyl-CoA + Propionyl-CoA ⇌ CoA + 2-Methylacetoacetyl-CoA in the cytosol. acetyl-CoA:propanoyl-CoA 2-C-acetyltransferase (EC 2.3.1.16, 2.3.1.9), encoded by 1596__SBML_DOT!SBML_DOT__peg_._623.
- 2-Oxoglutarate + L-Leucine → L-Glutamate + 4MOP in the cytosol. L-Leucine:2-oxoglutarate aminotransferase (EC 2.6.1.42, 2.6.1.6, 2.6.1.67), no gene assigned.
- 2-Oxoglutarate + L-Isoleucine → L-Glutamate + 3MOP in the cytosol. L-Isoleucine:2-oxoglutarate aminotransferase (EC 2.6.1.42), no gene assigned.

Subsystem: Valine, leucine and isoleucine degradation